One subsystem of The Consensus Genome-Scale Metabolic Model of Yeast (hongzhonglu/digital_cell_course), a genome-scale metabolic model of Saccharomyces cerevisiae S288C: 6 reactions and 8 genes.

- acetyl-CoA + ACP1 <=> acetyl-ACP + coenzyme A in the mitochondrion. acetyl-CoA ACP transacylase, encoded by ACP1. PMID 15387819. KEGG R01624; MetaNetX MNXR95376.
- acetyl-CoA + ATP + bicarbonate => ADP + H+ + malonyl-CoA + phosphate in the cytoplasm. acetyl-CoA carboxylase, reaction (EC 6.3.4.14), encoded by BPL1 and ACC1. KEGG R00742; MetaNetX MNXR95219.
- acetyl-CoA + 21 H+ + 7 malonyl-CoA + 14 NADPH => 7 carbon dioxide + 7 coenzyme A + 7 H2O + 14 NADP(+) + palmitoyl-CoA in the cytoplasm. fatty-acyl-CoA synthase (n-C16:0CoA) (EC 2.3.1.86), encoded by FAS1 and FAS2. PMID 22345606.
- acetyl-CoA + 24 H+ + 8 malonyl-CoA + 16 NADPH => 8 carbon dioxide + 8 coenzyme A + 8 H2O + 16 NADP(+) + stearoyl-CoA in the cytoplasm. fatty-acyl-CoA synthase (n-C18:0CoA) (EC 2.3.1.86), encoded by FAS1 and FAS2. PMID 22345606.
- coenzyme A + ATP + palmitoleate <=> palmitoleoyl-CoA(4-) + AMP + diphosphate in the endoplasmic reticulum membrane. fatty-acid--CoA ligase (hexadecenoate), ER membrane (EC 6.2.1.3), encoded by FAA4 or FAA1. PMID 22345606. MetaNetX MNXR126667.
- ATP + coenzyme A + stearate <=> AMP + diphosphate + stearoyl-CoA in the peroxisome. fatty-acid--CoA ligase (octadecanoate), peroxisome (EC 6.2.1.3), encoded by FAA2. PMID 22345606. MetaNetX MNXR99164.

Genes: ACP1, BPL1, ACC1, FAS1, FAS2, FAA4, FAA1, FAA2

Subsystem: Fatty acid biosynthesis